Steroid degradation - Limnohabitans sp. 103DPR2
KEGG pathway lim00984
Organism: Limnohabitans sp. 103DPR2 (Prokaryotes > Bacteria > Betaproteobacteria > Limnohabitans)
Derived from the reference map by orthology, which does not show that the pathway is active here.
Class: Metabolism > Xenobiotics biodegradation and metabolism

## Reactions
- (2E)-3-[(3aS,4S,5R,7aS)-5-Hydroxy-7a-methyl-1-oxooctahydro-1H-inden-4-yl]prop-2-enoyl-CoA => 3-[(3aS,4S,5R,7aS)-5-Hydroxy-7a-methyl-1-oxooctahydro-1H-inden-4-yl]-3-hydroxypropanoyl-CoA. (2E)-3-[(3aS,4S,5R,7aS)-5-Hydroxy-7a-methyl-1-oxooctahydro-1H-inden-4-yl]prop-2-enoyl-CoA + H2O <=> 3-[(3aS,4S,5R,7aS)-5-Hydroxy-7a-methyl-1-oxooctahydro-1H-inden-4-yl]-3-hydroxypropanoyl-CoA (R13477, EC 4.2.1.-). Catalysed by enoyl-CoA hydratase: L103DPR2_02541.
- 3-[(3aS,4S,5R,7aS)-5-Hydroxy-7a-methyl-1-oxooctahydro-1H-inden-4-yl]-3-oxopropanoyl-CoA => Acetyl-CoA + (3aS,4S,5R,7aS)-5-Hydroxy-7a-methyl-1-oxooctahydro-1H-indene-4-carboxyl-CoA. 3-[(3aS,4S,5R,7aS)-5-Hydroxy-7a-methyl-1-oxooctahydro-1H-inden-4-yl]-3-oxopropanoyl-CoA + CoA <=> (3aS,4S,5R,7aS)-5-Hydroxy-7a-methyl-1-oxooctahydro-1H-indene-4-carboxyl-CoA + Acetyl-CoA (R13479, EC 2.3.1.16). Catalysed by acetyl-CoA acyltransferase: fadA (L103DPR2_01798).
- 9-Carboxy-6-methyl-3,7-dioxononanoyl-CoA => Acetyl-CoA + 7-Carboxy-4-methyl-5-oxoheptanoyl-CoA. 9-Carboxy-6-methyl-3,7-dioxononanoyl-CoA + CoA <=> 7-Carboxy-4-methyl-5-oxoheptanoyl-CoA + Acetyl-CoA (R13483, EC 2.3.1.16). Catalysed by acetyl-CoA acyltransferase: fadA.
- (25R)-3-Oxocholest-4-en-26-oyl-CoA <=> (25S)-3-Oxocholest-4-en-26-oyl-CoA (R13462, EC 5.1.99.4). Catalysed by alpha-methylacyl-CoA racemase: fldA (L103DPR2_01886).
- 3,24-Dioxocholest-4-en-26-oyl-CoA => Propanoyl-CoA + 3-Oxochol-4-en-24-oyl-CoA. 3,24-Dioxocholest-4-en-26-oyl-CoA + CoA <=> 3-Oxochol-4-en-24-oyl-CoA + Propanoyl-CoA (R13467, EC 2.3.1.16). Catalysed by acetyl-CoA acyltransferase: fadA.
- 3,22-Dioxochol-4-en-24-oyl-CoA => Acetyl-CoA + 3-Oxopregnene-20-carboxyl-CoA. 3,22-Dioxochol-4-en-24-oyl-CoA + CoA <=> 3-Oxopregnene-20-carboxyl-CoA + Acetyl-CoA (R13471, EC 2.3.1.16). Catalysed by acetyl-CoA acyltransferase: fadA.
